376_genome (pavan-kumar-s/community_modelling): Reactions with no subsystem (part 2 of 2)
Organism: an organism or community that the file does not name
428 reactions and 89 genes.

201. propanal transport via diffusion (extracellular to periplasm)
   Propanal [cytosol] ⇌ Propanal [extracellular space]

202. Trimethylamine N-oxide transport via diffusion (extracellular to periplasm)
   (CH3)3NO [cytosol] ⇌ (CH3)3NO [extracellular space]

203. Methanethiol Transport
   MTTL [extracellular space] ⇌ MTTL [cytosol]

204. Methane Transport
   Methane [extracellular space] ⇌ Methane [cytosol]

205. CO transporter via diffusion
   H+ [extracellular space] + CO [cytosol] ⇌ H+ [cytosol] + CO [extracellular space]

206. Methanol diffusion
   Methanol [extracellular space] ⇌ Methanol [cytosol]

207. Nitrogen exchange, diffusion
   N2 [extracellular space] ⇌ N2 [cytosol]

208. Ex16
   hn [extracellular space] ⇌ hn [cytosol]

209. TrnRxn_cpd03662
   n-Butanol [cytosol] ⇌ n-Butanol [extracellular space]

210. Acetone diffusion
   Acetone [cytosol] ⇌ Acetone [extracellular space]

211. rxn90023_c0
   1,3-Propanediol [cytosol] ⇌ 1,3-Propanediol [extracellular space]

212. Butyrate transport via proton symport, reversible
   H+ [extracellular space] + Butyrate [extracellular space] ⇌ H+ [cytosol] + Butyrate [cytosol]

213. Butanoyl-CoA:oxygen 2-oxidoreductase, EC 1.3.8.1
   Crotonyl-CoA + FADH2 → H+ + FAD + Butyryl-CoA  (cytosol)

214. butanoyl-CoA:phosphate butanoyltransferase, EC 2.3.1.19
   Phosphate + Butyryl-CoA ⇌ CoA + Butanoylphosphate  (cytosol)

215. sn-Glycero-3-phosphoethanolamine glycerophosphohydrolase, EC 3.1.4.46
   H2O + Glycerophosphoethanolamine → H+ + Glycerol-3-phosphate + Aminoethanol  (cytosol)

216. D-arabinose-5-phosphate aldose-ketose-isomerase, EC 5.3.1.13
   D-Arabinose5-phosphate ⇌ D-Ribulose5-phosphate  (cytosol)

217. Dimethylallyl-diphosphate:isopentenyl-diphosphate, EC 2.5.1.1
   Isopentenyldiphosphate + DMAPP ⇌ H+ + PPi + Geranyldiphosphate  (cytosol)

218. Geranyl-diphosphate:isopentenyl-diphosphate geranyltrans-transferase, EC 2.5.1.10
   Isopentenyldiphosphate + Geranyldiphosphate → H+ + PPi + Farnesyldiphosphate  (cytosol)

219. (2E,6E)-farnesyl-diphosphate:isopentenyl-diphosphate farnesyltranstransferase (adding 7 isopentenyl units), EC 2.5.1.91
   7 Isopentenyldiphosphate + Farnesyldiphosphate → 7 H+ + 7 PPi + all trans Decaprenyl diphosphate  (cytosol)

220. dimethylallyltranstransferase, EC 2.5.1.1
   Isopentenyldiphosphate + DMAPP ⇌ H+ + PPi + Geranyldiphosphate  (cytosol)

221. Shikimate:NADP+ 3-oxidoreductase, EC 1.1.1.25
   NADP + Shikimate ⇌ H+ + NADPH + 3-Dehydroshikimate  (cytosol)

222. Taurocholate amidohydrolase, EC 3.5.1.74
   H2O + Taurocholate → Cholate + Taurine  (extracellular space)

223. ATP phosphohydrolase (taurine-importing), EC 3.6.3.36, 3.A.1.17.-
   H2O [cytosol] + ATP [cytosol] + Taurine [extracellular space] → H+ [cytosol] + ADP [cytosol] + Phosphate [cytosol] + Taurine [cytosol]

224. Taurine:2-oxoglutarate aminotransferase, EC 2.6.1.55
   2-Oxoglutarate + Taurine → L-Glutamate + Sulfoacetaldehyde  (cytosol)

225. 3-Dehydroquinate hydro-lyase, EC 4.2.1.10
   5-Dehydroquinate → H2O + 3-Dehydroshikimate  (cytosol)

226. L-2-Aminoadipate-6-semialdehyde:NADP+ 6-oxidoreductase, EC 1.2.1.31
   H2O + NADP + 2-Aminoadipate 6-semialdehyde ⇌ 2 H+ + NADPH + L-2-Aminoadipate  (cytosol)

227. L-2-Aminoadipate-6-semialdehyde:NAD+ 6-oxidoreductase, EC 1.2.1.31
   H2O + NAD + 2-Aminoadipate 6-semialdehyde ⇌ 2 H+ + NADH + L-2-Aminoadipate  (cytosol)

228. 3-Deoxy-D-manno-octulosonate-8-phosphate 8-phosphohydrolase, EC 3.1.3.45
   H2O + 3-Deoxy-D-manno-octulosonate8-phosphate → Phosphate + KDO  (cytosol)

229. Glycochenodeoxycholate amidohydrolase, EC 3.5.1.24
   H2O + Glycochenodeoxycholate → Glycine + Chenodiol  (extracellular space)

230. glycine transport in/out via proton symport, EC 2.A.3.1.-
   H+ [extracellular space] + Glycine [extracellular space] ⇌ H+ [cytosol] + Glycine [cytosol]
   Genes: NODE_2_631648_633021

231. glycine transport in via sodium symport (periplasm)
   Na+ [extracellular space] + Glycine [extracellular space] ⇌ Glycine [cytosol] + Na+ [cytosol]
   Genes: NODE_2_631648_633021

232. Succinyl-CoA:glycine C-succinyl-transferase(decarboxylating), EC 2.3.1.37
   H+ + Glycine + Succinyl-CoA → CO2 + CoA + 5-Aminolevulinate  (cytosol)

233. 5-aminolevulinate hydro-lyase (adding 5-aminolevulinate and cyclizing; porphobilinogen-forming), EC 4.2.1.24
   2 5-Aminolevulinate → H+ + 2 H2O + Porphobilinogen  (cytosol)

234. porphobilinogen:(4-[2-carboxyethyl]-3-[carboxymethyl]pyrrol-2-yl)methyltransferase (hydrolysing), EC 2.5.1.61, 4.3.1.8
   H2O + 4 Porphobilinogen → 4 NH3 + Hydroxymethylbilane  (cytosol)

235. Hydroxymethylbilane hydro-lyase(cyclizing), EC 4.2.1.75
   Hydroxymethylbilane ⇌ H2O + UroporphyrinogenIII  (cytosol)

236. S-Adenosyl-L-methionine:uroporphyrin-III C-methyltransferase, EC 2.1.1.107
   2 S-Adenosyl-L-methionine + UroporphyrinogenIII ⇌ H+ + 2 S-Adenosyl-homocysteine + Precorrin 2  (cytosol)

237. S-Adenosyl-L-methionine:phosphatidyl-N-dimethylethanolamine N-methyltransferase, EC 2.1.1.71
   H+ + S-Adenosyl-homocysteine + Lecithin → S-Adenosyl-L-methionine + Phosphatidyl-N-dimethylethanolamine  (cytosol)

238. coproporphyrinogen-III:S-adenosyl-L-methionine oxidoreductase(decarboxylating), EC 1.3.98.3
   2 S-Adenosyl-L-methionine + CoproporphyrinogenIII → 2 CO2 + 2 L-Methionine + 2 5'-Deoxyadenosine + ProtoporphyrinogenIX  (cytosol)

239. L-methionine transport out via proton antiport
   L-Methionine [cytosol] + H+ [extracellular space] → H+ [cytosol] + L-Methionine [extracellular space]
   Genes: NODE_3_586981_588204

240. L-methionine reversible transport via proton symport
   H+ [extracellular space] + L-Methionine [extracellular space] ⇌ H+ [cytosol] + L-Methionine [cytosol]
   Genes: NODE_3_586981_588204

241. S-Adenosyl-L-methionine:L-homocysteine S-methyltransferase, EC 2.1.1.10
   S-Adenosyl-L-methionine + Homocysteine → H+ + L-Methionine + S-Adenosyl-homocysteine  (cytosol)

242. S-Adenosyl-L-methionine:phosphatidyl-N-methylethanolamine N-methyltransferase, EC 2.1.1.71
   S-Adenosyl-L-methionine + Phosphatidyl-N-methylethanolamine ⇌ S-Adenosyl-homocysteine + Phosphatidyl-N-dimethylethanolamine  (cytosol)

243. sirohydrochlorin dehydrogenase
   NADP + Precorrin 2 ⇌ 2 H+ + NADPH + Sirohydrochlorin  (cytosol)

244. Uroporphyrinogen-III carboxy-lyase, EC 4.1.1.37
   4 H+ + UroporphyrinogenIII → 4 CO2 + CoproporphyrinogenIII  (cytosol)

245. threonine aldolase, EC 2.1.2.1
   L-Serine + Tetrahydrofolate ⇌ H2O + Glycine + 5-10-Methylenetetrahydrofolate  (cytosol)

246. 5-methyltetrahydrofolate:NADP+ oxidoreductase, EC 1.5.1.20, 1.1.1.171
   H+ + NADPH + 5-10-Methylenetetrahydrofolate → NADP + 5-Methyltetrahydrofolate  (cytosol)

247. 5,10-methylenetetrahydrofolate reductase (FADH)-(NADP), EC 1.5.1.20, 1.1.1.171
   H+ + NADPH + 5-10-Methylenetetrahydrofolate → NADP + 5-Methyltetrahydrofolate  (cytosol)

248. ATP phosphohydrolase (polar-amino-acid-importing), EC 3.6.3.21
   H2O [cytosol] + ATP [cytosol] + Glycine [extracellular space] → H+ [cytosol] + ADP [cytosol] + Phosphate [cytosol] + Glycine [cytosol]
   Genes: NODE_5_164674_165885 or NODE_5_165921_166715

249. alpha-ribazole 5-phosphate phosphatase, EC 3.1.3.73
   H2O + alpha-Ribazole 5'-phosphate → Phosphate + alpha-Ribazole  (cytosol)

250. UDP-N-acetylmuramoyl-L-alanyl-D-glutamyl-meso-2,6-diaminoheptanedioate:D-alanyl-D-alanine ligase(ADP-forming), EC 6.3.2.10
   ATP + Ala-Ala + UDP-N-acetylmuramoyl-L-alanyl-D-gamma-glutamyl-meso-2-6-diaminopimelate → H+ + ADP + Phosphate + UDP-N-acetylmuramoyl-L-alanyl-D-glutamyl-6-carboxy-L-lysyl-D-alanyl- D-alanine  (cytosol)

251. CMP-3-deoxy-D-manno-oct-2-ulosonate:lipid IVA 3-deoxy-D-manno-oct-2-ulosonate transferase, EC 2.4.99.12
   CMP-KDO + Lipid IV(A) → H+ + CMP + KDO-lipid IV(A)  (cytosol)

252. CMP-3-deoxy-D-manno-oct-2-ulosonate:(KDO)-lipid IVA 3-deoxy-D-manno-oct-2-ulosonate transferase, EC 2.4.99.13
   CMP-KDO + KDO-lipid IV(A) → H+ + CMP + kdo2-lipid iva  (cytosol)

253. Endotoxin Synthesis (lauroyl transferase), EC 2.3.1.-, 2.3.1.241
   Dodecanoyl-ACP + kdo2-lipid iva → ACP + Lauroyl-KDO2-lipid IV(A)  (cytosol)

254. Endotoxin Synthesis (myristoyl transferase), EC 2.3.1.-
   Myristoyl-ACP + Lauroyl-KDO2-lipid IV(A) → ACP + kdo2-lipid a  (cytosol)

255. heptosyltransferase I (LPS core synthesis), EC 2.4.-.-
   ADP-L-glycero-D-manno-heptose + kdo2-lipid a → ADP + heptosyl-kdo2-lipidA  (cytosol)

256. heptosyltransferase II (LPS core synthesis), EC 2.-.-.-
   ADP-L-glycero-D-manno-heptose + heptosyl-kdo2-lipidA ⇌ ADP + heptosyl-heptosyl-kdo2-lipidA  (cytosol)

257. LPS heptose kinase I (LPS core synthesis)
   ATP + heptosyl-heptosyl-kdo2-lipidA → H+ + ADP + phospho-heptosyl-heptosyl-kdo2-lipidA  (cytosol)

258. heptosyltransferase III (LPS core synthesis)
   ADP-L-glycero-D-manno-heptose + phospho-heptosyl-heptosyl-kdo2-lipidA ⇌ ADP + heptosyl-phospho-heptosyl-heptosyl-kdo2-lipidA  (cytosol)

259. LPS heptose kinase II (LPS core synthesis)
   ATP + heptosyl-phospho-heptosyl-heptosyl-kdo2-lipidA → H+ + ADP + phospho-heptosyl-phospho-heptosyl-heptosyl-kdo2-lipidA  (cytosol)

260. 3-deoxy-D-manno-octulosonic acid transferase III (LPS core biosynthesis)
   CMP-KDO + phospho-heptosyl-phospho-heptosyl-heptosyl-kdo2-lipidA → H+ + CMP + kdo-phospho-heptosyl-phospho-heptosyl-heptosyl-kdo2-lipidA  (cytosol)

261. rhamnosyltransferase I (LPS core biosynthesis)
   4 H+ + dTDP-rhamnose + kdo-phospho-heptosyl-phospho-heptosyl-heptosyl-kdo2-lipidA → dTDP + inner core oligosaccharide lipid A  (cytosol)

262. glucosyltransferase I (LPS core synthesis)
   UDP-glucose + inner core oligosaccharide lipid A → 4 H+ + UDP + glucosyl-inner core oligosaccharide lipid A  (cytosol)

263. galactosyltransferase I (LPS core synthesis)
   UDP-glucose + glucosyl-inner core oligosaccharide lipid A ⇌ UDP + galactosyl-glucosyl-inner core oligosaccharide lipid A  (cytosol)

264. glucosyltransferase II (LPS core synthesis)
   UDP-glucose + galactosyl-glucosyl-inner core oligosaccharide lipid A ⇌ UDP + glucosyl-galactosyl-glucosyl-inner core oligosaccharide lipid A  (cytosol)

265. glucosyltransferase III (LPS core synthesis)
   UDP-glucose + glucosyl-galactosyl-glucosyl-inner core oligosaccharide lipid A ⇌ UDP + glucosyl-glucosyl-galactosyl-glucosyl-inner core oligosaccharide lipid A  (cytosol)

266. heptosyltransferase IV (LPS core synthesis)
   ADP-L-glycero-D-manno-heptose + glucosyl-glucosyl-galactosyl-glucosyl-inner core oligosaccharide lipid A ⇌ ADP + core oligosaccharide lipid A  (cytosol)

267. ATP:D-glycero-beta-D-manno-heptose 7-phosphate 1-phosphotransferase, EC 2.7.1.167
   ATP + D-Glycero-D-manno-heptose7-phosphate → H+ + ADP + D-Glycero-D-manno-heptose1-7-bisphosphate  (cytosol)

268. D-glycero-beta-D-manno-heptose 1,7-bisphosphate 7-phosphohydrolase, EC 3.1.3.82
   H2O + D-Glycero-D-manno-heptose1-7-bisphosphate → Phosphate + D-Glycero-D-manno-heptose1-phosphate  (cytosol)

269. ATP:D-glycero-beta-D-manno-heptose 1-phosphate adenylyltransferase, EC 2.7.7.70
   ATP + D-Glycero-D-manno-heptose1-phosphate ⇌ PPi + ADP-D-glycero-D-manno-heptose  (cytosol)

270. ADP-D-glycero-D-manno-heptose 6-epimerase, EC 5.1.3.20
   ADP-D-glycero-D-manno-heptose ⇌ ADP-L-glycero-D-manno-heptose  (cytosol)

271. Glycocholate amidohydrolase, EC 3.5.1.24
   H2O + Glycocholate → Glycine + Cholate  (extracellular space)

272. nonpolar-amino-acid-transporting ATPase, EC 3.6.3.22
   H2O [cytosol] + ATP [cytosol] + L-Valine [extracellular space] → H+ [cytosol] + ADP [cytosol] + Phosphate [cytosol] + L-Valine [cytosol]

273. ATP phosphohydrolase (polar-amino-acid-importing), EC 3.6.3.21
   H2O [cytosol] + ATP [cytosol] + L-Threonine [extracellular space] → H+ [cytosol] + ADP [cytosol] + Phosphate [cytosol] + L-Threonine [cytosol]

274. L-threonine  via sodium symport (periplasm)
   Na+ [extracellular space] + L-Threonine [extracellular space] ⇌ L-Threonine [cytosol] + Na+ [cytosol]

275. TYRt6, EC 2.A.3.1.-
   H+ [extracellular space] + L-Tyrosine [extracellular space] ⇌ H+ [cytosol] + L-Tyrosine [cytosol]

276. L-tyrosine reversible transport via proton symport (periplasm), EC 2.A.3.1.-
   H+ [extracellular space] + L-Tyrosine [extracellular space] ⇌ H+ [cytosol] + L-Tyrosine [cytosol]

277. PHEt6, EC 2.A.3.1.-
   H+ [extracellular space] + L-Phenylalanine [extracellular space] ⇌ H+ [cytosol] + L-Phenylalanine [cytosol]

278. Pantothenate reversible transport via proton symport
   H+ [extracellular space] + PAN [extracellular space] ⇌ H+ [cytosol] + PAN [cytosol]

279. Pantothenate sodium symporter (periplasm)
   Na+ [extracellular space] + PAN [extracellular space] ⇌ PAN [cytosol] + Na+ [cytosol]

280. Proline-specific permease
   H+ [extracellular space] + GABA [extracellular space] ⇌ H+ [cytosol] + GABA [cytosol]

281. riboflavin transport in via proton symport
   H+ [extracellular space] + Riboflavin [extracellular space] → H+ [cytosol] + Riboflavin [cytosol]

282. ATP:riboflavin 5'-phosphotransferase, EC 2.7.1.26
   ATP + Riboflavin → H+ + ADP + FMN  (cytosol)

283. ATP:FMN adenylyltransferase, EC 2.7.7.2
   ATP + FMN ⇌ PPi + FAD  (cytosol)

284. Riboflavin permease
   Riboflavin [extracellular space] ⇌ Riboflavin [cytosol]

285. L-tryptophan transport in via proton symport, EC 2.A.3.1.-
   H+ [extracellular space] + L-Tryptophan [extracellular space] ⇌ H+ [cytosol] + L-Tryptophan [cytosol]

286. 1-octadec-7-enoyl-sn-glycerol 3-phosphate O-acyltransferase (n-C18:1), EC 2.3.1.51
   Octadecenoyl-ACP + 1-octadec-11-enoyl-sn-glycerol 3-phosphate → ACP + 1,2-dioctadec-11-enoyl-sn-glycerol 3-phosphate  (cytosol)

287. CDP-diacylglycerol synthetase (n-C18:1), EC 2.7.7.41
   CTP + 1,2-dioctadec-11-enoyl-sn-glycerol 3-phosphate → H+ + PPi + CDP-1,2-dioctadec-11-enoylglycerol  (cytosol)

288. ketol-acid reductoisomerase (2-Acetolactate), EC 1.1.1.86, 1.1.1.89
   H+ + NADPH + 2-Aceto-2-hydroxybutanoate ⇌ NADP + 2,3-Dihydroxy-3-methylvalerate  (cytosol)

289. phosphatidylglycerol phosphate phosphatase (n-C18:1), EC 3.1.3.27
   H2O + Phosphatidylglycerophosphate dioctadec-11-enoyl → H+ + Phosphate + Phosphatidylglycerol dioctadec-11-enoyl  (cytosol)

290. Fatty acid biosynthesis (n-C12:0)
   14 H+ + 10 NADPH + Acetoacetyl-ACP + 4 Malonyl-acyl-carrierprotein- → 4 CO2 + 5 H2O + 10 NADP + Dodecanoyl-ACP + 4 ACP  (cytosol)

291. isopentadecanoyl-1-acylglycerol-3-phosphate O-acyltransferase, EC 2.3.1.51
   fa3coa + 1-isopentadecanoyl-sn-glycerol 3-phosphate → H+ + CoA + 1,2-diisopentadecanoyl-sn-glycerol 3-phosphate  (cytosol)

292. isopentadecanoyl-phosphatidate cytidylyltransferase, EC 2.7.7.41
   CTP + 1,2-diisopentadecanoyl-sn-glycerol 3-phosphate ⇌ H+ + PPi + CDP-1,2-diisopentadecanoylglycerol  (cytosol)

293. anteisoheptadecanoyl-Diacylglycerol kinase, EC 2.7.1.107
   ATP + 1,2-Dianteisoheptadecanoyl-sn-glycerol → ADP + 1,2-dianteisoheptadecanoyl-sn-glycerol 3-phosphate  (cytosol)

294. isopentadecanoyl-Phosphatidylglycerophosphate phosphohydrolase, EC 3.1.3.27
   H2O + Diisopentadecanoylphosphatidylglycerophosphate → H+ + Phosphate + Diisopentadecanoylphosphatidylglycerol  (cytosol)

295. diaminopimelate dehydrogenase
   2 H+ + NADPH + NH3 + tetrahydrodipicolinate ⇌ NADP + meso-2,6-Diaminopimelate  (cytosol)

296. ATP phosphohydrolase (polar-amino-acid-importing), EC 3.6.3.21
   H2O [cytosol] + ATP [cytosol] + L-Serine [extracellular space] → H+ [cytosol] + ADP [cytosol] + Phosphate [cytosol] + L-Serine [cytosol]

297. L-serine hydro-lyase (adding hydrogen sulfide, L-cysteine-forming), EC 4.2.1.22, 4.2.1.21
   H+ + L-Serine + H2S ⇌ H2O + L-Cysteine  (cytosol)

298. L-cysteine export via ABC system (cytoplasm to periplasm)
   H2O [cytosol] + ATP [cytosol] + L-Cysteine [cytosol] → H+ [cytosol] + ADP [cytosol] + Phosphate [cytosol] + L-Cysteine [extracellular space]
   Genes: NODE_4_392447_394534

299. ATP phosphohydrolase (polar-amino-acid-importing), EC 3.6.3.21
   H2O [cytosol] + ATP [cytosol] + L-Cysteine [extracellular space] → H+ [cytosol] + ADP [cytosol] + Phosphate [cytosol] + L-Cysteine [cytosol]
   Genes: NODE_4_392447_394534

300. L-cysteine reversible transport via proton symport
   H+ [extracellular space] + L-Cysteine [extracellular space] ⇌ H+ [cytosol] + L-Cysteine [cytosol]
   Genes: NODE_2_77227_74165

301. L-Serine hydro-lyase (adding homocysteine), EC 4.2.1.22, 4.2.1.21
   Homocysteine + L-Serine ⇌ H2O + Cystathionine  (cytosol)

302. L-Serine hydro-lyase (adding homocysteine), EC 4.2.1.22, 4.2.1.21
   L-Serine + Selenohomocysteine ⇌ H2O + Selenocystathionine  (cytosol)

303. Phosphatidylserine syntase (Ecoli), EC 2.7.8.8
   L-Serine + CDP-diacylglycerol ⇌ H+ + CMP + phosphatidylserine (Ecoli)  (cytosol)

304. L-serine via sodium symport (periplasm)
   Na+ [extracellular space] + L-Serine [extracellular space] ⇌ L-Serine [cytosol] + Na+ [cytosol]

305. acetyl-CoA carboxylase carboxyl transferase subunit alpha
   CO2 + H2O + ATP + Acetyl-CoA → 2 H+ + ADP + Phosphate + Malonyl-CoA  (cytosol)

306. b-ketoacyl synthetase (Iso-C17:0)
   17 H+ + 12 NADPH + 6 Malonyl-CoA + Isovaleryl-CoA → 6 CO2 + 5 H2O + 12 NADP + 7 CoA + fa11  (cytosol)

307. b-ketoacyl synthetase (Anteiso-C17:0)
   17 H+ + 12 NADPH + 6 Malonyl-CoA + 2-Methylbutyryl-CoA → 6 CO2 + 5 H2O + 12 NADP + 7 CoA + fa12  (cytosol)

308. (R)-2,3-Dihydroxy-3-methylbutanoate:NADP+ oxidoreductase (isomerizing), EC 1.1.1.86, 1.1.1.89
   NADP + (2R)-2,3-dihydroxy-3-methylbutanoate ⇌ H+ + NADPH + (2S)-2-hydroxy-2-methyl-3-oxobutanoate  (cytosol)

309. Tetrahydrofolate uptake carrier
   H+ [extracellular space] + Tetrahydrofolate [extracellular space] → H+ [cytosol] + Tetrahydrofolate [cytosol]

310. 10-Formyltetrahydrofolate:5'-phosphoribosylglycinamide formyltransferase, EC 2.1.2.2
   10-Formyltetrahydrofolate + GAR ⇌ H+ + Tetrahydrofolate + N-Formyl-GAR  (cytosol)

311. rxn03005, EC 2.1.2.2
   10-Formyltetrahydrofolate + GAR ⇌ H+ + Tetrahydrofolate + N-Formyl-GAR  (cytosol)

312. 5,6,7,8-Tetrahydrofolate:NAD+ oxidoreductase, EC 1.5.1.3, 1.5.1.4
   H+ + NADH + Dihydrofolate ⇌ NAD + Tetrahydrofolate  (cytosol)

313. S-methyl-5-thioribose-1-phosphate isomerase
   5-Deoxyribose-1-phosphate ⇌ 5-deoxy-D-ribulose-1-phosphate-c0  (cytosol)

314. 2-(Formamido)-N1-(5-phosphoribosyl)acetamidine cyclo-ligase (ADP-forming), EC 6.3.3.1
   ATP + 5'-Phosphoribosylformylglycinamidine → H+ + ADP + Phosphate + AIR  (cytosol)

315. phosphoribosylaminoimidazole carboxylase (ATP-dependent), EC 6.3.4.18
   CO2 + H2O + ATP + AIR → 2 H+ + ADP + Phosphate + 5'-Phosphoribosyl-4-carboxy-5-aminoimidazole  (cytosol)

316. 1-(5-Phospho-D-ribosyl)-5-amino-4-imidazolecarboxylate carboxy-lyase, EC 4.1.1.21
   H+ + 5'-Phosphoribosyl-4-carboxy-5-aminoimidazole → CO2 + AIR  (cytosol)

317. 6,7-Dimethyl-8-(1-D-ribityl)lumazine:6,7-dimethyl-8-(1-D-ribityl)lumazine 2,3-butanediyltransferase, EC 2.5.1.9
   H+ + 2 6-7-Dimethyl-8--1-D-ribityllumazine → Riboflavin + 4--1-D-Ribitylamino-5-aminouracil  (cytosol)

318. hydrogen:NADP+ oxidoreductase, EC 1.12.1.3
   NADP + H2 ⇌ H+ + NADPH  (cytosol)

319. L-glutamate 5-semialdehyde dehydratase (spontaneous)
   L-Glutamate5-semialdehyde → H+ + H2O + 1-Pyrroline-5-carboxylate  (cytosol)

320. L-Proline:NAD+ 5-oxidoreductase, EC 1.5.1.2
   2 H+ + NADH + 1-Pyrroline-5-carboxylate → NAD + L-Proline  (cytosol)

321. Guanine aminohydrolase, EC 3.5.4.3
   H+ + H2O + Guanine → NH3 + XAN  (cytosol)

322. isotetradecanoyl-Diacylglycerol kinase, EC 2.7.1.107
   ATP + 1,2-Diisotetradecanoyl-sn-glycerol → ADP + 1,2-diisotetradecanoyl-sn-glycerol 3-phosphate  (cytosol)

323. cytochrome P450, CYP711 clan  [SP:A8ITR3_CHLRE], EC 1.14.14.1
   H2O + DNTP ⇌ H+ + H2S + Paraoxon  (cytosol)

324. h2s transport (periplasm)
   H+ [cytosol] + H2S [cytosol] ⇌ H+ [extracellular space] + H2S [extracellular space]

325. Butyryl-[acyl-carrier protein]:malonyl-CoA C-acyltransferase(decarboxylating, oxoacyl- and enoyl-reducing and thioester-hydrolysing), EC 1.3.1.39, 1.3.1.10
   H+ + NADPH + But-2-enoyl-[acyl-carrier protein] → NADP + Butyryl-ACP  (cytosol)

326. phosphoadenylyl-sulfate reductase (glutaredoxin), EC 1.8.4.8
   3-phosphoadenylylsulfate + glutaredoxin (reduced) → H+ + Adenosine 3-5-bisphosphate + Sulfite + glutaredoxin (oxidized)  (cytosol)

327. L-glutamine reversible transport via proton symport
   H+ [extracellular space] + L-Glutamine [extracellular space] ⇌ H+ [cytosol] + L-Glutamine [cytosol]

328. 5-phosphoribosylamine:diphosphate phospho-alpha-D-ribosyltransferase (glutamate-amidating), EC 2.4.2.14
   H2O + L-Glutamine + PRPP → H+ + L-Glutamate + PPi + 5-Phosphoribosylamine  (cytosol)

329. rxn11992, EC 1.14.14.1
   O2 + Codeine + Reduced flavoprotein → H2O + Formaldehyde + Morphine + Oxidized flavoprotein  (cytosol)

330. formaldehyde transport via diffusion (extracellular to periplasm)
   Formaldehyde [cytosol] ⇌ Formaldehyde [extracellular space]

331. rxn12032, EC 1.14.14.1
   O2 + Morphine + Reduced flavoprotein → H2O + Formaldehyde + Oxidized flavoprotein + Normorphine  (cytosol)

332. Parathion,reduced-flavoprotein:oxygen oxidoreductase, EC 1.14.14.1
   O2 + DNTP + Reduced flavoprotein → H2O + S + Paraoxon + Oxidized flavoprotein  (cytosol)

333. Sulfur:oxygen oxidoreductase, EC 1.13.11.18
   H2O + O2 + S → H+ + Sulfite  (cytosol)

334. AMP phosphoribohydrolase, EC 3.2.2.4
   H2O + AMP → Adenine + alpha-D-Ribose 5-phosphate  (cytosol)

335. N-ribosylnicotinamide ribohydrolase, EC 3.2.2.1
   H2O + N-Ribosylnicotinamide → H+ + Nicotinamide + beta-D-Ribofuranose  (cytosol)

336. rxn11334
   H+ [extracellular space] + Nicotinamide [extracellular space] ⇌ H+ [cytosol] + Nicotinamide [cytosol]

337. ATP:D-ribulose 5-phosphotransferase, EC 2.7.1.16
   ATP + D-Ribulose → H+ + ADP + D-Ribulose5-phosphate  (cytosol)

338. Chenodeoxycholate:CoA ligase (AMP-forming), EC 6.2.1.7, 6.2.1.29
   ATP + CoA + Chenodiol → AMP + PPi + Chenodeoxycholoyl-CoA  (cytosol)

339. 3-hydroxy bile acid-CoA-ester 3-dehydrogenase, EC 1.1.1.395
   NAD + Chenodeoxycholoyl-CoA ⇌ 2 H+ + NADH + 3-dehydrochenodeoxycholoyl-CoA  (cytosol)

340. Fructose transport via PEP:Pyr PTS (f6p generating) (periplasm)
   Phosphoenolpyruvate [cytosol] + D-Fructose [extracellular space] → Pyruvate [cytosol] + D-fructose-6-phosphate [cytosol]

341. D-mannose-6-phosphate aldose-ketose-isomerase, EC 5.3.1.8
   D-mannose-6-phosphate ⇌ D-fructose-6-phosphate  (cytosol)

342. NADH dehydrogenase (ubiquinone-8 & 4 protons), EC 7.1.1.2, 1.6.5.3
   5 H+ [cytosol] + NADH [cytosol] + Ubiquinone-8 [cytosol] ⇌ NAD [cytosol] + 4 H+ [extracellular space] + Ubiquinol-8 [cytosol]

343. formamide hydro-lyase (cyanide-forming), EC 4.2.1.66
   H2O + HCN → Formamide  (cytosol)

344. Formamide amidohydrolase, EC 3.5.1.49
   H2O + Formamide → NH3 + Formate  (cytosol)

345. formate transport in via proton symport
   H+ [extracellular space] + Formate [extracellular space] ⇌ H+ [cytosol] + Formate [cytosol]
   Genes: NODE_7_196752_198239

346. formate transport out via proton antiport
   Formate [cytosol] + H+ [extracellular space] → H+ [cytosol] + Formate [extracellular space]
   Genes: NODE_7_196752_198239

347. ATP:L-homoserine O-phosphotransferase, EC 2.7.1.39
   ATP + L-Homoserine → H+ + ADP + O-Phospho-L-homoserine  (cytosol)

348. 3'-Phospho-5'-adenylyl sulfate 3'-phosphohydrolase, EC 3.1.3.7
   H2O + 3-phosphoadenylylsulfate → Phosphate + APS  (cytosol)

349. D-sorbitol transport in via proton symport
   H+ [extracellular space] + Sorbitol [extracellular space] ⇌ H+ [cytosol] + Sorbitol [cytosol]

350. N-Ribosylnicotinamide ribohydrolase, EC 3.2.2.1
   H2O + N-Ribosylnicotinamide → H+ + D-Ribose + Nicotinamide  (cytosol)

351. Trehalose-6-phosphate phosphohydrolase, EC 3.1.3.12
   H2O + Trehalose 6-phosphate → TRHL + Phosphate  (cytosol)

352. chenodeoxycholoyltaurine amidohydrolase, EC 3.5.1.74
   H2O + Taurochenodeoxycholate → Chenodiol + Taurine  (extracellular space)

353. Phosphoethanolamine phosphohydrolase, EC 3.1.3.75
   H2O + Phosphoethanolamine → Phosphate + Aminoethanol  (cytosol)

354. D-fructose transport via PEP:Pyr PTS
   Phosphoenolpyruvate [cytosol] + D-Fructose [extracellular space] → Pyruvate [cytosol] + D-fructose-1-phosphate [cytosol]

355. Androst-5-ene-3beta,17beta-diol:NADP+ oxidoreductase, EC 1.1.1.51
   NADP + Androstenediol ⇌ H+ + NADPH + DHA  (cytosol)

356. 3beta-Hydroxyandrost-5-en-17-one:NAD+ 3-oxidoreductase/delta5-delta-4 isomerase, EC 1.1.1.145
   NAD + DHA ⇌ H+ + NADH + Androstenedione  (cytosol)

357. 3beta-Hydroxyandrost-5-en-17-one:NADP+ 3-oxidoreductase, EC 1.1.1.145
   NADP + DHA ⇌ H+ + NADPH + Androstenedione  (cytosol)

358. Androst-5-ene-3beta,17beta-diol:NAD+ oxidoreductase, EC 1.1.1.51
   NAD + Androstenediol ⇌ H+ + NADH + DHA  (cytosol)

359. rxn02448, EC 1.14.14.1
   H+ + O2 + NADPH + DHA → H2O + NADP + 16alpha-Hydroxydehydroepiandrosterone  (cytosol)

360. 16alpha-Hydroxyandrost-4-ene-3,17-dione delta5-delat4-isomerase, EC 1.1.1.145
   H+ + NADH + 4-Androsten-16alpha-ol-3,17-dione ⇌ NAD + 16alpha-Hydroxydehydroepiandrosterone  (cytosol)

361. 16alpha-Hydroxyandrost-4-ene-3,17-dione delta5-delat4-isomerase, EC 1.1.1.145
   H+ + NADPH + 4-Androsten-16alpha-ol-3,17-dione ⇌ NADP + 16alpha-Hydroxydehydroepiandrosterone  (cytosol)

362. L-fucose transport via proton symport
   H+ [extracellular space] + L-Fucose [extracellular space] ⇌ H+ [cytosol] + L-Fucose [cytosol]

363. melibiose transport in via symport
   H+ [extracellular space] + Melibiose [extracellular space] ⇌ H+ [cytosol] + Melibiose [cytosol]

364. NAD transport, nuclear through pores
   NAD [extracellular space] ⇌ NAD [cytosol]

365. 3beta-hydroxycholanate 3-dehydrogenase (NADP+) forming isoDCA, EC 1.1.1.357
   NADP + 3beta,12alpha-dihydroxy-5beta-cholan-24-oate ⇌ H+ + NADPH + (5beta,12alpha)-12-hydroxy-3-oxocholan-24-oate  (cytosol)

366. trans-Oct-2-enoyl-CoA reductase, EC 1.3.1.8
   H+ + NADPH + (2E)-Octenoyl-CoA → NADP + Octanoyl-CoA  (cytosol)

367. Acyl-CoA:1-acyl-sn-glycero-3-phosphocholine O-acyltransferase, EC 2.3.1.23
   Acyl-CoA + 2-Lysolecithin → H+ + CoA + Lecithin  (cytosol)

368. Acyl-CoA:2-acyl-sn-glycerol-3-phosphate O-acyltransferase, EC 2.3.1.51
   Acyl-CoA + 2-Acyl-sn-glycerol 3-phosphate → H+ + CoA + 1,2-diacyl-sn-glycerol 3-phosphate  (cytosol)

369. CTP:phosphatidate cytidyltransferase, EC 2.7.7.41
   CTP + 1,2-diacyl-sn-glycerol 3-phosphate ⇌ H+ + PPi + CDP-diacylglycerol  (cytosol)

370. uridine transport in via sodium symport
   Na+ [extracellular space] + Uridine [extracellular space] ⇌ Uridine [cytosol] + Na+ [cytosol]

371. D-gluconate transport via proton symport, reversible
   H+ [extracellular space] + GLCN [extracellular space] ⇌ H+ [cytosol] + GLCN [cytosol]

372. ATP:D-Gluconate 6-phosphotransferase, EC 2.7.1.12
   ATP + GLCN → H+ + ADP + 6-Phospho-D-gluconate  (cytosol)

373. 5-phosphoribose pyrophosphorylase, EC 2.7.6.1
   ATP + ribose-5-phosphate → H+ + AMP + PRPP  (cytosol)

374. diphosphate 5-phospho-alpha-D-ribosyltransferase, EC 2.4.2.8
   PRPP + Guanine → H+ + PPi + GMP  (cytosol)

375. CTP:choline-phosphate cytidylyltransferase, EC 2.7.7.15
   CTP + Phosphocholine ⇌ PPi + CDPcholine  (cytosol)

376. rxn07266, EC 2.7.8.2, 2.7.8.16
   1-Alkyl-2-acylglycerol + CDPcholine ⇌ H+ + CMP + 1-Radyl-2-acyl-sn-glycero-3-phosphocholine  (cytosol)

377. rxn01695, EC 1.14.14.1
   H+ + O2 + NADPH + Estrone → H2O + NADP + 2-Hydroxyestrone  (cytosol)

378. D-glucuronate transport via proton symport, reversible, EC 2.A.1.14.-
   H+ [extracellular space] + Glucuronate [extracellular space] ⇌ H+ [cytosol] + Glucuronate [cytosol]

379. 4-fluorobenzoate:CoA ligase, EC 6.2.1.33
   ATP + CoA + 4-Fluorobenzoate → AMP + PPi + 4-Fluorobenzoyl-CoA  (cytosol)

380. testosterone,reduced-flavoprotein:oxygen 19-oxidoreductase, EC 1.14.14.1
   O2 + Testosterone + Reduced flavoprotein → H2O + Oxidized flavoprotein + 19-Hydroxytestosterone  (cytosol)

381. 19-hydroxytestosterone,reduced-flavoprotein:oxygen 19-oxidoreductase, EC 1.14.14.1
   O2 + Reduced flavoprotein + 19-Hydroxytestosterone → 2 H2O + Oxidized flavoprotein + 19-Oxotestosterone  (cytosol)

382. 19-oxotestosterone,reduced-flavoprotein:oxygen oxidoreductase (aromatizing, formate-forming), EC 1.14.14.1
   O2 + Reduced flavoprotein + 19-Oxotestosterone → H2O + Formate + Estradiol + Oxidized flavoprotein  (cytosol)

383. NADP transporter
   NADP [cytosol] ⇌ NADP [extracellular space]

384. isocitrate hydro-lyase (cis-aconitate-forming), EC 4.2.1.3, 4.2.1.4
   H2O + cis-Aconitate ⇌ Isocitrate  (cytosol)

385. deoxyuridine transport in via proton symport (periplasm)
   H+ [extracellular space] + Deoxyuridine [extracellular space] ⇌ H+ [cytosol] + Deoxyuridine [cytosol]

386. TRANS-RXNAVI-12493.ce
   H2O [cytosol] + ATP [cytosol] + PPi [extracellular space] → H+ [cytosol] + ADP [cytosol] + Phosphate [cytosol] + PPi [cytosol]

387. Fatty acid (dodecanoate) transport via facilitated irreversible diffusion (extracellular to periplasm)
   ddca [cytosol] ⇌ ddca [extracellular space]

388. Phosphocholine phosphohydrolase, EC 3.1.3.75
   H2O + Phosphocholine → Phosphate + Choline  (cytosol)

389. (R)-Pantoate:NADP+ 2-oxidoreductase, EC 1.1.1.169
   NADP + Pantoate ⇌ H+ + NADPH + 2-Dehydropantoate  (cytosol)

390. CoA transporter (mitochondrial), irreversible
   CoA [cytosol] ⇌ CoA [extracellular space]

391. TRANS-RXNAVI-26716.ce
   GTP [cytosol] + H+ [extracellular space] → H+ [cytosol] + GTP [extracellular space]

392. zinc transport via ABC system, EC 3.A.1.15.-, 7.2.2.s
   H2O [cytosol] + ATP [cytosol] + Zn2+ [extracellular space] → H+ [cytosol] + ADP [cytosol] + Phosphate [cytosol] + Zn2+ [cytosol]
   Genes: NODE_4_305852_303684 or NODE_9_60465_62249

393. Zn2+-exporting ATPase, EC 3.6.3.5, 7.2.2.j
   H2O [cytosol] + ATP [cytosol] + Zn2+ [cytosol] → H+ [cytosol] + ADP [cytosol] + Phosphate [cytosol] + Zn2+ [extracellular space]
   Genes: NODE_4_305852_303684 or NODE_9_60465_62249

394. zinc (Zn+2) transport out via proton antiport (periplasm)
   Zn2+ [cytosol] + 2 H+ [extracellular space] ⇌ 2 H+ [cytosol] + Zn2+ [extracellular space]
   Genes: NODE_1_1614657_1611676 or NODE_2_77227_74165 or NODE_3_13297_10172 or NODE_3_286600_283661 or NODE_7_321913_325002 or NODE_7_154459_157527 or NODE_7_373380_372664

395. ATP phosphohydrolase (polar-amino-acid-importing), EC 3.6.3.21
   H2O [cytosol] + ATP [cytosol] + L-Histidine [extracellular space] → H+ [cytosol] + ADP [cytosol] + Phosphate [cytosol] + L-Histidine [cytosol]
   Genes: NODE_5_164689_165831

396. HISt2
   L-Histidine [extracellular space] + H+ [extracellular space] ⇌ H+ [cytosol] + L-Histidine [cytosol]
   Genes: NODE_1_486363_484726

397. L-histidine transport in via proton antiport (vacuolar)
   L-Histidine [cytosol] + H+ [extracellular space] → H+ [cytosol] + L-Histidine [extracellular space]
   Genes: NODE_1_486363_484726

398. Cobalt-ABC transport
   H2O [cytosol] + ATP [cytosol] + Co2+ [extracellular space] → H+ [cytosol] + ADP [cytosol] + Phosphate [cytosol] + Co2+ [cytosol]
   Genes: NODE_3_547488_546040 or NODE_9_60465_62249

399. Cobalt (Co+2) ABC transporter (periplasm)
   H2O [cytosol] + ATP [cytosol] + Co2+ [cytosol] → H+ [cytosol] + ADP [cytosol] + Phosphate [cytosol] + Co2+ [extracellular space]
   Genes: NODE_3_547488_546040 or NODE_9_60465_62249

400. cobalt (Co+2) transport out via proton antiport (periplasm)
   Co2+ [cytosol] + 2 H+ [extracellular space] ⇌ 2 H+ [cytosol] + Co2+ [extracellular space]
   Genes: NODE_1_1849094_1847412 or NODE_3_286705_283643 or NODE_7_321913_325005

401. L-arabinose transport via ABC system
   H2O [cytosol] + ATP [cytosol] + L-Arabinose [extracellular space] → H+ [cytosol] + ADP [cytosol] + Phosphate [cytosol] + L-Arabinose [cytosol]
   Genes: NODE_3_615111_614050

402. L-arabinose transport via proton symport
   L-Arabinose [extracellular space] + H+ [extracellular space] ⇌ H+ [cytosol] + L-Arabinose [cytosol]
   Genes: NODE_1_363554_364612 or NODE_2_9929_11620 or NODE_3_81535_80147

403. L-arabinose transport via proton antiport (periplasm)
   L-Arabinose [cytosol] + H+ [extracellular space] → H+ [cytosol] + L-Arabinose [extracellular space]
   Genes: NODE_1_363554_364612 or NODE_2_9929_11620 or NODE_3_81535_80147

404. nickel transport via ABC system, EC 3.6.3.24, 7.2.2.i
   H2O [cytosol] + ATP [cytosol] + Ni2+ [extracellular space] → H+ [cytosol] + ADP [cytosol] + Phosphate [cytosol] + Ni2+ [cytosol]
   Genes: NODE_3_547488_546040 or NODE_4_118450_115820 or NODE_9_60465_62249

405. Nickle (Ni+2) ABC transporter (periplasm)
   H2O [cytosol] + ATP [cytosol] + Ni2+ [cytosol] → H+ [cytosol] + ADP [cytosol] + Phosphate [cytosol] + Ni2+ [extracellular space]
   Genes: NODE_3_547488_546040 or NODE_4_118450_115820 or NODE_9_60465_62249

406. nickle (Ni+2) transport out via proton antiport (periplasm)
   Ni2+ [cytosol] + 2 H+ [extracellular space] ⇌ 2 H+ [cytosol] + Ni2+ [extracellular space]
   Genes: NODE_2_590907_589645 or NODE_7_321913_325005

407. Arginine symporter
   H+ [extracellular space] + L-Arginine [extracellular space] ⇌ H+ [cytosol] + L-Arginine [cytosol]
   Genes: NODE_1_486363_484726 or NODE_2_203018_204445

408. L-arginine transport out via proton antiport (cytoplasm to periplasm)
   L-Arginine [cytosol] + H+ [extracellular space] → H+ [cytosol] + L-Arginine [extracellular space]
   Genes: NODE_1_486363_484726 or NODE_2_203018_204445

409. L-lysine transport out via proton antiport reversible
   L-Lysine [cytosol] + H+ [extracellular space] → H+ [cytosol] + L-Lysine [extracellular space]
   Genes: NODE_1_486363_484726

410. Lysine transporter
   H+ [extracellular space] + L-Lysine [extracellular space] ⇌ H+ [cytosol] + L-Lysine [cytosol]
   Genes: NODE_1_486363_484726

411. L-asparagine transport in via proton symport
   H+ [extracellular space] + L-Asparagine [extracellular space] ⇌ H+ [cytosol] + L-Asparagine [cytosol]
   Genes: NODE_8_235544_234303

412. L-asparagine transport in via proton antiport (vacuolar)
   L-Asparagine [cytosol] + H+ [extracellular space] → H+ [cytosol] + L-Asparagine [extracellular space]
   Genes: NODE_8_235544_234303

413. L-asparagine hydro-lyase (3-cyanoalanine-forming), EC 4.2.1.65
   L-Asparagine ⇌ H2O + L-3-Cyanoalanine  (cytosol)

414. 3-Cyano-L-alanine aminohydrolase, EC 3.5.5.4
   2 H2O + L-3-Cyanoalanine → NH3 + L-Aspartate  (cytosol)

415. calcium efflux  via ABC system, EC 3.6.3.-, 3.6.3.8, 7.2.2.h
   H2O [cytosol] + ATP [cytosol] + Ca2+ [cytosol] → H+ [cytosol] + ADP [cytosol] + Phosphate [cytosol] + Ca2+ [extracellular space]
   Genes: NODE_9_60465_62249 or NODE_9_43013_40434

416. calcium transport via ABC system, EC 3.6.3.-
   H2O [cytosol] + ATP [cytosol] + Ca2+ [extracellular space] → H+ [cytosol] + ADP [cytosol] + Phosphate [cytosol] + Ca2+ [cytosol]
   Genes: NODE_9_60465_62249 or NODE_9_43013_40434

417. Cadmium-translocating P-type ATPase, EC 3.6.3.3, 3.6.3.46, 3.A.3.-.-
   H2O [cytosol] + ATP [cytosol] + Cd2+ [cytosol] → H+ [cytosol] + ADP [cytosol] + Phosphate [cytosol] + Cd2+ [extracellular space]
   Genes: NODE_4_305858_303684 or NODE_9_43010_40386 or NODE_9_60492_62246

418. cadmium (Cd+2) transport out via proton antiport (periplasm)
   H+ [extracellular space] + Cd2+ [cytosol] ⇌ H+ [cytosol] + Cd2+ [extracellular space]
   Genes: NODE_3_286705_283643 or NODE_7_321913_325002

419. cadmium transport in via ABC system
   H2O [cytosol] + ATP [cytosol] + Cd2+ [extracellular space] → H+ [cytosol] + ADP [cytosol] + Phosphate [cytosol] + Cd2+ [cytosol]
   Genes: NODE_4_305858_303684 or NODE_9_43010_40386 or NODE_9_60492_62246

420. Copper-transporting ATPase, EC 3.6.3.-, 3.6.3.4, 3.A.3.-.-
   H2O [cytosol] + ATP [cytosol] + Cu2+ [cytosol] → H+ [cytosol] + ADP [cytosol] + Phosphate [cytosol] + Cu2+ [extracellular space]
   Genes: NODE_4_305879_303684 or NODE_9_60465_62249

421. copper transport out via proton antiport
   H+ [extracellular space] + Cu2+ [cytosol] ⇌ H+ [cytosol] + Cu2+ [extracellular space]
   Genes: NODE_1_1614657_1611676 or NODE_2_77227_74165 or NODE_2_590907_589645 or NODE_3_13297_10172 or NODE_3_286726_283655 or NODE_7_321913_325005 or NODE_8_307917_311072

422. Copper transport via ABC system
   H2O [cytosol] + ATP [cytosol] + Cu2+ [extracellular space] → H+ [cytosol] + ADP [cytosol] + Phosphate [cytosol] + Cu2+ [cytosol]
   Genes: NODE_4_305879_303684 or NODE_9_60465_62249

423. Arginine permease
   H+ [extracellular space] + Ornithine [extracellular space] ⇌ H+ [cytosol] + Ornithine [cytosol]
   Genes: NODE_1_486363_484726 or NODE_2_203018_204445

424. ornithine mitochondrial transport via proton antiport
   Ornithine [cytosol] + H+ [extracellular space] → H+ [cytosol] + Ornithine [extracellular space]
   Genes: NODE_1_486363_484726 or NODE_2_203018_204445

425. Carbamoyl-phosphate:L-ornithine carbamoyltransferase, EC 2.1.3.3
   Carbamoylphosphate + Ornithine ⇌ H+ + Phosphate + Citrulline  (cytosol)

426. L-ornithine carboxy-lyase (putrescine-forming), EC 4.1.1.17
   H+ + Ornithine → CO2 + Putrescine  (cytosol)

427. Lactose transport via proton aniport (periplasm)
   LACT [cytosol] + H+ [extracellular space] → H+ [cytosol] + LACT [extracellular space]
   Genes: NODE_3_81535_80147

428. Lactose transport via proton symport (periplasm)
   H+ [extracellular space] + LACT [extracellular space] ⇌ H+ [cytosol] + LACT [cytosol]
   Genes: NODE_3_81535_80147